Cofactor and Prosthetic Group Biosynthesis in an organism or community that the file does not name
Subsystem of bg11-EX_photon_e:478.046-treatment_7h_40.5Context_Model (extrevaro/e-merlin), a genome-scale metabolic model of an organism or community that the file does not name. It holds 68 reactions and 69 genes.
The model file names no subsystems; reactions are grouped by the subsystem or pathway that their identifiers have in BiGG, VMH, KEGG or MetaCyc, so a group may be only a fragment of its pathway.

1. Aspartate 1-decarboxylase, EC 4.1.1.11, 4.1.1.15
   H+ + L-Aspartate -> CO2 + Beta-Alanine  (cytosol)
   Genes: SGL_RS04385 or SGL_RS14880

2. Pantothenate synthase, EC 6.3.2.1
   ATP C10H12N5O13P3 + Beta-Alanine + (R)-Pantoate -> H+ + Diphosphate + AMP C10H12N5O7P + (R)-Pantothenate  (cytosol)
   Genes: SGL_RS10105

3. Pantothenate kinase, EC 2.7.1.33
   ATP C10H12N5O13P3 + (R)-Pantothenate -> ADP C10H12N5O10P2 + H+ + D-4'-Phosphopantothenate  (cytosol)
   Genes: SGL_RS09870

4. L-aspartate oxidase, EC 1.4.3.16
   L-Aspartate + O2 -> H+ + Hydrogen peroxide + Iminoaspartate  (cytosol)
   Genes: SGL_RS17230

5. Quinolinate synthase, EC 2.5.1.72
   Iminoaspartate + Dihydroxyacetone phosphate -> 2 H2O + Phosphate + Quinolinate  (cytosol)
   Genes: SGL_RS17340

6. Nicotinate-nucleotide diphosphorylase (carboxylating), EC 2.4.2.19
   2 H+ + 5-Phospho-alpha-D-ribose 1-diphosphate + Quinolinate -> CO2 + Diphosphate + Nicotinate D-ribonucleotide  (cytosol)
   Genes: SGL_RS11305

7. Adenosyl cobinamide phosphate guanyltransferase, EC 2.7.7.62
   H+ + Adenosyl cobinamide phosphate + GTP C10H12N5O14P3 -> Adenosine-GDP-cobinamide + Diphosphate  (cytosol)
   Genes: SGL_RS13535

8. Adenosylcobalamin 5'-phosphate synthase, EC 2.7.8.26
   Adenosine-GDP-cobinamide + N1-(alpha-D-ribosyl)-5,6-dimethylbenzimidazole -> GMP C10H12N5O8P + H+ + Adenosylcobalamin  (cytosol)
   Genes: SGL_RS14280

9. Dethiobiotin synthase, EC 6.3.3.3
   ATP C10H12N5O13P3 + CO2 + 7,8-Diaminononanoate <-> ADP C10H12N5O10P2 + 3 H+ + Phosphate + Dethiobiotin  (cytosol)
   Genes: SGL_RS15560

10. Biotin synthase, EC 2.8.1.6
   S-Adenosyl-L-methionine + Dethiobiotin + Sulfur -> H+ + Biotin + 5'-Deoxyadenosine + L-Methionine  (cytosol)
   Genes: SGL_RS07055

11. Adenosylcobyric acid synthase (glutamine-hydrolysing), EC 6.3.5.10
   4 H2O + 4 ATP C10H12N5O13P3 + Adenosyl cobyrinate diamide + 4 L-Glutamine -> 4 ADP C10H12N5O10P2 + 4 H+ + 4 Phosphate + 4 L-Glutamate + Adenosyl-cobyric acid  (cytosol)
   Genes: SGL_RS15620

12. Gamma-glutamylcysteine synthetase, EC 6.3.2.2
   ATP C10H12N5O13P3 + L-Glutamate + L-Cysteine -> ADP C10H12N5O10P2 + H+ + Phosphate + Gamma-L-Glutamyl-L-cysteine  (cytosol)
   Genes: SGL_RS12490

13. Glutathione synthetase, EC 6.3.2.3
   ATP C10H12N5O13P3 + Glycine + Gamma-L-Glutamyl-L-cysteine -> ADP C10H12N5O10P2 + H+ + Phosphate + Reduced glutathione  (cytosol)
   Genes: SGL_RS06800

14. Glutamyl-tRNA synthetase, EC 6.1.1, 6.1.1.17, 6.1.1.24
   ATP C10H12N5O13P3 + L-Glutamate + TRNA (Glu) -> Diphosphate + AMP C10H12N5O7P + L-Glutamyl-tRNA(Glu)  (cytosol)
   Genes: SGL_RS14665

15. Glutamyl-tRNA reductase, EC 1.2.1.70
   H+ + NADPH + L-Glutamyl-tRNA(Glu) -> NADP+ + TRNA (Glu) + L-Glutamate 1-semialdehyde  (cytosol)
   Genes: SGL_RS07880

16. Glutamate-1-semialdehyde aminotransferase, EC 5.4.3.8
   L-Glutamate 1-semialdehyde -> 5-Amino-4-oxopentanoate  (cytosol)
   Genes: SGL_RS13390

17. Porphobilinogen synthase, EC 4.2.1.24
   2 5-Amino-4-oxopentanoate -> 2 H2O + H+ + Porphobilinogen  (cytosol)
   Genes: SGL_RS09590

18. Hydroxymethylbilane synthase, EC 2.5.1.61, 4.3.1.8
   H2O + 4 Porphobilinogen -> 4 Ammonium + Hydroxymethylbilane  (cytosol)
   Genes: SGL_RS07710

19. Uroporphyrinogen-III synthase, EC 4.2.1.75
   Hydroxymethylbilane -> H2O + Uroporphyrinogen III  (cytosol)
   Genes: SGL_RS12770

20. Uroporphyrinogen methyltransferase, EC 2.1.1.107
   2 S-Adenosyl-L-methionine + Uroporphyrinogen III -> H+ + 2 S-Adenosyl-L-homocysteine + Dihydrosirohydrochlorin  (cytosol)
   Genes: SGL_RS14480

21. Uroporphyrinogen decarboxylase (uroporphyrinogen III), EC 4.1.1.37
   4 H+ + Uroporphyrinogen III -> 4 CO2 + Coproporphyrinogen III  (cytosol)
   Genes: SGL_RS16675

22. Coproporphyrinogen oxidase (O2 required), EC 1.3.3.3
   2 H+ + O2 + Coproporphyrinogen III -> 2 H2O + 2 CO2 + Protoporphyrinogen IX  (cytosol)
   Genes: SGL_RS03345

23. Protoporphyrinogen oxidase (aerobic), EC 1.3.3.4
   1.5 O2 + Protoporphyrinogen IX -> 3 H2O + Protoporphyrin  (cytosol)
   Genes: SGL_RS03055 or SGL_RS09640

24. Ferrochelatase, EC 4.99.1.1
   Fe2+ + Protoporphyrin -> 2 H+ + Protoheme C34H30FeN4O4  (cytosol)
   Genes: SGL_RS15155

25. Heme O synthase, EC 2.5.1.-
   H2O + Protoheme C34H30FeN4O4 + Farnesyl diphosphate -> Diphosphate + Heme O C49H56FeN4O5  (cytosol)
   Genes: SGL_RS10195

26. Heme A synthase, EC 1.3
   H2O + Heme O C49H56FeN4O5 -> 4 H+ + Heme A C49H55FeN4O6  (cytosol)
   Genes: SGL_RS10200

27. Dihydrofolate synthase, EC 6.3.2.12, 6.3.2.17
   ATP C10H12N5O13P3 + L-Glutamate + Dihydropteroate -> ADP C10H12N5O10P2 + H+ + Phosphate + 7,8-Dihydrofolate  (cytosol)
   Genes: SGL_RS08710

28. Dihydrofolate reductase, EC 1.5.1.3
   H+ + NADPH + 7,8-Dihydrofolate <-> NADP+ + 5,6,7,8-Tetrahydrofolate  (cytosol)
   Genes: SGL_RS05470

29. 8-amino-7-oxononanoate synthase, EC 2.3.1.47
   H+ + L-Alanine + Pimeloyl-CoA <-> CO2 + CoA + 8-Amino-7-oxononanoate  (cytosol)
   Genes: SGL_RS14860

30. Isopentenyl-diphosphate D-isomerase, EC 5.3.3.2
   Isopentenyl diphosphate <-> Dimethylallyl diphosphate  (cytosol)
   Genes: SGL_RS11230

31. Dimethylallyltranstransferase, EC 2.5.1.1
   Dimethylallyl diphosphate + Isopentenyl diphosphate -> Diphosphate + Geranyl diphosphate  (cytosol)
   Genes: SGL_RS02445

32. Geranyltranstransferase, EC 2.5.1.10
   Geranyl diphosphate + Isopentenyl diphosphate -> Diphosphate + Farnesyl diphosphate  (cytosol)
   Genes: SGL_RS02445

33. GTP cyclohydrolase I, EC 3.5.4.16
   H2O + GTP C10H12N5O14P3 -> H+ + Formate + 2-Amino-4-hydroxy-6-(erythro-1,2,3-trihydroxypropyl)dihydropteridine triphosphate  (cytosol)
   Genes: SGL_RS14545

34. Dihydroneopterin triphosphate pyrophosphatase, EC 3.6.1.67
   H2O + 2-Amino-4-hydroxy-6-(erythro-1,2,3-trihydroxypropyl)dihydropteridine triphosphate -> H+ + Diphosphate + Dihydroneopterin monophosphate  (cytosol)
   Genes: SGL_RS05605 or SGL_RS14875 or SGL_RS16030

35. Dihydroneopterin monophosphate dephosphorylase, EC 3.6.1, 3.6.1.-
   H2O + Dihydroneopterin monophosphate -> Phosphate + Dihydroneopterin  (cytosol)
   Genes: SGL_RS05605 or SGL_RS14875 or SGL_RS16030

36. 3,4-Dihydroxy-2-butanone-4-phosphate synthase, EC 4.1.99.12
   D-Ribulose 5-phosphate -> H+ + 3,4-dihydroxy-2-butanone 4-phosphate + Formate  (cytosol)
   Genes: SGL_RS10240

37. Riboflavin synthase, EC 2.5.1.78, 2.5.1.9
   3,4-dihydroxy-2-butanone 4-phosphate + 4-(1-D-Ribitylamino)-5-aminouracil -> 2 H2O + Phosphate + 6,7-Dimethyl-8-(1-D-ribityl)lumazine  (cytosol)
   Genes: SGL_RS06985

38. Riboflavin synthase, EC 2.5.1.9
   2 6,7-Dimethyl-8-(1-D-ribityl)lumazine -> Riboflavin C17H20N4O6 + 4-(1-D-Ribitylamino)-5-aminouracil  (cytosol)
   Genes: SGL_RS12575

39. Riboflavin kinase, EC 2.7.1.26
   ATP C10H12N5O13P3 + Riboflavin C17H20N4O6 -> ADP C10H12N5O10P2 + H+ + FMN C17H19N4O9P  (cytosol)
   Genes: SGL_RS07670

40. FMN adenylyltransferase, EC 2.7.7.2
   ATP C10H12N5O13P3 + H+ + FMN C17H19N4O9P -> Diphosphate + FAD  (cytosol)
   Genes: SGL_RS07670

41. Isochorismate synthase, EC 5.4.4.2
   Chorismate <-> Isochorismate  (cytosol)
   Genes: SGL_RS09915 or SGL_RS14335

42. 2-succinyl-6-hydroxy-2,4-cyclohexadiene 1-carboxylate synthase
   Isochorismate + Succinate semialdehyde-thiamin diphosphate anion -> Pyruvate + Thiamine diphosphate + 2-Succinyl-6-hydroxy-2,4-cyclohexadiene-1-carboxylate  (cytosol)
   Genes: SGL_RS14335

43. O-succinylbenzoate-CoA synthase, EC 4.2.1.113
   2-Succinyl-6-hydroxy-2,4-cyclohexadiene-1-carboxylate -> H2O + O-Succinylbenzoate  (cytosol)
   Genes: SGL_RS13720

44. O-succinylbenzoate-CoA ligase, EC 6.2.1.26
   ATP C10H12N5O13P3 + CoA + O-Succinylbenzoate -> Diphosphate + AMP C10H12N5O7P + O-Succinylbenzoyl-CoA  (cytosol)
   Genes: SGL_RS14105

45. Naphthoate synthase, EC 4.1.3.36
   O-Succinylbenzoyl-CoA -> CoA + 1,4-Dihydroxy-2-naphthoate  (cytosol)
   Genes: SGL_RS06810

46. 1-deoxy-D-xylulose 5-phosphate synthase, EC 2.2.1.7
   H+ + Pyruvate + Glyceraldehyde 3-phosphate -> CO2 + 1-deoxy-D-xylulose 5-phosphate  (cytosol)
   Genes: SGL_RS04515

47. 1-deoxy-D-xylulose reductoisomerase, EC 1.1.1.267
   H+ + NADPH + 1-deoxy-D-xylulose 5-phosphate -> NADP+ + 2-C-methyl-D-erythritol 4-phosphate  (cytosol)
   Genes: SGL_RS13380

48. 2-C-methyl-D-erythritol 4-phosphate cytidylyltransferase, EC 2.7.7.60
   H+ + CTP C9H12N3O14P3 + 2-C-methyl-D-erythritol 4-phosphate -> Diphosphate + 4-(cytidine 5'-diphospho)-2-C-methyl-D-erythritol  (cytosol)
   Genes: SGL_RS11415

49. 4-(cytidine 5'-diphospho)-2-C-methyl-D-erythritol kinase, EC 2.7.1.148
   ATP C10H12N5O13P3 + 4-(cytidine 5'-diphospho)-2-C-methyl-D-erythritol -> ADP C10H12N5O10P2 + H+ + 2-phospho-4-(cytidine 5'-diphospho)-2-C-methyl-D-erythritol  (cytosol)
   Genes: SGL_RS02315

50. 2-C-methyl-D-erythritol 2,4-cyclodiphosphate synthase, EC 4.6.1.12
   2-phospho-4-(cytidine 5'-diphospho)-2-C-methyl-D-erythritol -> CMP C9H12N3O8P + 2-C-methyl-D-erythritol 2,4-cyclodiphosphate  (cytosol)
   Genes: SGL_RS06450

51. Pyridoxine 5'-phosphate synthase
   NAD+ + 1-deoxy-D-xylulose 5-phosphate + O-Phospho-4-hydroxy-L-threonine -> 2 H2O + H+ + NADH + CO2 + Phosphate + Pyridoxine 5'-phosphate  (cytosol)
   Genes: SGL_RS16360

52. 2-oxoglutarate decarboxylase, EC 4.1.1.71
   H+ + 2-Oxoglutarate + Thiamine diphosphate -> CO2 + Succinate semialdehyde-thiamin diphosphate anion  (cytosol)
   Genes: SGL_RS14335

53. Thiamine-phosphate kinase, EC 2.7.4.16
   ATP C10H12N5O13P3 + Thiamin monophosphate <-> ADP C10H12N5O10P2 + Thiamine diphosphate  (cytosol)
   Genes: SGL_RS03020

54. NAD kinase, EC 2.7.1.23
   ATP C10H12N5O13P3 + NAD+ -> ADP C10H12N5O10P2 + H+ + NADP+  (cytosol)
   Genes: SGL_RS09345 or SGL_RS12025

55. Nicotinamide-nucleotide adenylyltransferase, EC 2.7.7.1, 2.7.7.18
   ATP C10H12N5O13P3 + H+ + NMN C11H14N2O8P -> NAD+ + Diphosphate  (cytosol)
   Genes: SGL_RS16030

56. 3-methyl-2-oxobutanoate hydroxymethyltransferase, EC 2.1.2.11
   H2O + 3-Methyl-2-oxobutanoate + 5,10-Methylenetetrahydrofolate -> 5,6,7,8-Tetrahydrofolate + 2-Dehydropantoate  (cytosol)
   Genes: SGL_RS16615

57. 2-dehydropantoate 2-reductase, EC 1.1.1.169
   H+ + NADPH + 2-Dehydropantoate -> NADP+ + (R)-Pantoate  (cytosol)
   Genes: SGL_RS17215

58. Octaprenyl-hydroxybenzoate decarboxylase, EC 4.1.1.98
   H+ + 3-Octaprenyl-4-hydroxybenzoate -> CO2 + 2-Octaprenylphenol  (cytosol)
   Genes: SGL_RS02795 or SGL_RS03420

59. L threonine kinase, EC 2.7.1.177
   ATP C10H12N5O13P3 + L-Threonine -> ADP C10H12N5O10P2 + H+ + L-Threonine O-3-phosphate  (cytosol)
   Genes: SGL_RS16190

60. L threonine phosphate decarboxylase, EC 4.1.1.81
   H+ + L-Threonine O-3-phosphate -> CO2 + D-1-Aminopropan-2-ol O-phosphate  (cytosol)
   Genes: SGL_RS06405

61. 4-amino-4-deoxychorismate synthase, EC 2.6.1.85
   L-Glutamine + Chorismate -> L-Glutamate + 4-amino-4-deoxychorismate  (cytosol)
   Genes: SGL_RS10370

62. 4-aminobenzoate synthase, EC 4.1.3.38
   4-amino-4-deoxychorismate -> H+ + Pyruvate + 4-Aminobenzoate  (cytosol)
   Genes: SGL_RS07250

63. Thiamine-phosphate diphosphorylase, EC 2.5.1.3
   H+ + 4-Methyl-5-(2-phosphoethyl)-thiazole + 2-Methyl-4-amino-5-hydroxymethylpyrimidine diphosphate -> Diphosphate + Thiamin monophosphate  (cytosol)
   Genes: SGL_RS03970

64. Phosphopantothenoylcysteine decarboxylase, EC 4.1.1.36
   H+ + N-((R)-4-Phosphopantothenoyl)-L-cysteine -> CO2 + Pantetheine 4'-phosphate  (cytosol)
   Genes: SGL_RS08945

65. Pantetheine-phosphate adenylyltransferase, EC 2.7.7.3
   ATP C10H12N5O13P3 + H+ + Pantetheine 4'-phosphate <-> Diphosphate + Dephospho-CoA  (cytosol)
   Genes: SGL_RS15225

66. Dephospho-CoA kinase, EC 2.7.1.24
   ATP C10H12N5O13P3 + Dephospho-CoA -> ADP C10H12N5O10P2 + H+ + CoA  (cytosol)
   Genes: SGL_RS16940

67. 5-amino-6-(5-phosphoribosylamino)uracil reductase, EC 1.1.1.193
   H+ + NADPH + 5-Amino-6-(5'-phosphoribosylamino)uracil -> NADP+ + 5-Amino-6-(5'-phosphoribitylamino)uracil  (cytosol)
   Genes: SGL_RS13965

68. Pyrimidine phosphatase, EC 3.1.3.-, 3.1.3.104
   H2O + 5-Amino-6-(5'-phosphoribitylamino)uracil -> Phosphate + 4-(1-D-Ribitylamino)-5-aminouracil  (cytosol)
   Genes: SGL_RS13795

Genes: SGL_RS14280, SGL_RS02315, SGL_RS04385, SGL_RS14880, SGL_RS17230, SGL_RS13535, SGL_RS07055, SGL_RS15560, SGL_RS15620, SGL_RS03345, SGL_RS13380, SGL_RS04515, SGL_RS07670, SGL_RS05470, SGL_RS14860, SGL_RS05605, SGL_RS14875, SGL_RS16030, SGL_RS16940, SGL_RS17215, SGL_RS10200, SGL_RS11230, SGL_RS15155, SGL_RS12490, SGL_RS07880, SGL_RS14665, SGL_RS02445, SGL_RS06800, SGL_RS14545, SGL_RS10240, SGL_RS13390, SGL_RS10195, SGL_RS07710, SGL_RS09915, SGL_RS14335, SGL_RS09345, SGL_RS12025, SGL_RS06450, SGL_RS11415, SGL_RS08710, SGL_RS10105, SGL_RS16615, SGL_RS11305, SGL_RS06810, SGL_RS02795, SGL_RS03420, SGL_RS13795, SGL_RS09870, SGL_RS03055, SGL_RS09640, SGL_RS16360, SGL_RS16190, SGL_RS13720, SGL_RS03020, SGL_RS15225, SGL_RS17340, SGL_RS06985, SGL_RS12575, SGL_RS06405, SGL_RS14105, SGL_RS10370, SGL_RS07250, SGL_RS03970, SGL_RS14480, SGL_RS12770, SGL_RS16675, SGL_RS09590, SGL_RS08945, SGL_RS13965